One subsystem of GCA_006742065.1 (dienerlab/2026_strain_course), a genome-scale metabolic model of an organism or community that the file does not name: 14 reactions and 5 genes.

1. Succinate:CoA ligase (ADP-forming), EC 6.2.1.5
   ATP + CoA + Succinate <-> Phosphate + ADP + Succinyl-CoA  (cytosol)

2. (S)-malate hydro-lyase (fumarate-forming), EC 4.2.1.2
   L-Malate <-> H2O + Fumarate  (cytosol)
   Genes: AP019716_1_2551

3. citrate hydroxymutase, EC 4.2.1.3
   Citrate <-> Isocitrate  (cytosol)
   Genes: AP019716_1_87

4. isocitrate hydro-lyase (cis-aconitate-forming), EC 4.2.1.3
   Isocitrate <-> H2O + cis-Aconitate  (cytosol)
   Genes: AP019716_1_87

5. citrate hydro-lyase (cis-aconitate-forming), EC 4.2.1.3
   Citrate <-> H2O + cis-Aconitate  (cytosol)
   Genes: AP019716_1_87

6. isocitrate hydro-lyase (cis-aconitate-forming), EC 4.2.1.3
   D-threo-Isocitric acid <-> H2O + cis-Aconitate  (cytosol)
   Genes: AP019716_1_87

7. isocitrate hydro-lyase (cis-aconitate-forming), EC 4.2.1.3
   D-erythro-Isocitric acid <-> H2O + cis-Aconitate  (cytosol)
   Genes: AP019716_1_87

8. Itaconate:CoA ligase (ADP-forming), EC 6.2.1.5
   H+ + ATP + CoA + Itaconate <-> Phosphate + ADP + Itaconyl-CoA  (cytosol)

9. rxn11735, EC 6.4.1.7
   ATP + 2-Oxoglutarate + H2CO3 -> Phosphate + H+ + ADP + Oxalosuccinate  (cytosol)
   Genes: AP019716_1_1164 or AP019716_1_2526 or AP019716_1_842

10. citrate hydroxymutase, EC 4.2.1.3
   Citrate <-> D-threo-Isocitric acid  (cytosol)
   Genes: AP019716_1_87

11. citrate hydroxymutase, EC 4.2.1.3
   Citrate <-> D-erythro-Isocitric acid  (cytosol)
   Genes: AP019716_1_87

12. pyruvate ferredoxin oxidoreductase, EC 1.2.7.1
   H+ + CO2 + Acetyl-CoA + 2 Reducedferredoxin <-> Pyruvate + CoA + 2 Oxidizedferredoxin  (cytosol)

13. PDH2, EC 1.2.7.1
   2 H+ + Pyruvate + CoA + FMN -> CO2 + Acetyl-CoA + FMNH2  (cytosol)

14. 2-oxobutanoate:ferredoxin 2-oxidoreductase (CoA-propionylating), EC 1.2.7.1
   CoA + 2-Oxobutyrate + 2 Oxidizedferredoxin -> H+ + CO2 + Propionyl-CoA + 2 Reducedferredoxin  (cytosol)

Subsystem: reductive TCA cycle II